One subsystem of No description (dengxiao01/model_contorl), a genome-scale metabolic model of Haemophilus influenzae Rd KW20: 10 reactions and 10 genes.
The model file names no subsystems; reactions are grouped by the subsystem or pathway that their identifiers have in BiGG, VMH, KEGG or MetaCyc, so a group may be only a fragment of its pathway.

1. mnxr100587, EC 1.1.1.23
   2 NADH + L-histidine + 3 H(+) <-> L-histidinol + 2 NAD(+) + H2O  (generic compartment 1)
   Genes: hisD;HI_0469
   Rhea 20641, 20642; KEGG R01158; MetaNetX MNXR100587

2. mnxr100642, EC 3.1.3.15
   L-histidinol + phosphate <-> L-histidinol phosphate + H2O  (generic compartment 1)
   Genes: hisB;HI_0471
   Rhea 14465, 14466; KEGG R03013; MetaNetX MNXR100642

3. mnxr95852, EC 2.6.1.9
   3-(imidazol-4-yl)-2-oxopropyl phosphate + L-glutamate <-> L-histidinol phosphate + 2-oxoglutarate  (generic compartment 1)
   Genes: hisC1;hisC;HI_0470 or hisC2;HI_1166
   Rhea 23744, 23745; KEGG R03243; MetaNetX MNXR95852

4. mnxr100813, EC 4.2.1.19
   D-erythro-1-(imidazol-4-yl)glycerol 3-phosphate <-> 3-(imidazol-4-yl)-2-oxopropyl phosphate + H2O  (generic compartment 1)
   Genes: hisB;HI_0471
   Rhea 11040, 11041; KEGG R03457; MetaNetX MNXR100813

5. mnxr103169, EC 5.3.1.16
   1-(5-phospho-beta-D-ribosyl)-5-[(5-phospho-beta-D-ribosylamino)methylideneamino]imidazole-4-carboxamide <-> 5-[(5-phospho-1-deoxy-D-ribulos-1-ylimino)methylamino]-1-(5-phospho-beta-D-ribosyl)imidazole-4-carboxamide  (generic compartment 1)
   Genes: hisA;HI_0473
   Rhea 15469, 15470; KEGG R04640; MetaNetX MNXR103169

6. mnxr188249, EC 2.4.2.-, 4.1.3.-, 4.3.2.10
   5-amino-1-(5-phospho-beta-D-ribosyl)imidazole-4-carboxamide + D-erythro-1-(imidazol-4-yl)glycerol 3-phosphate + H(+) + L-glutamate <-> 5-[(5-phospho-1-deoxy-D-ribulos-1-ylimino)methylamino]-1-(5-phospho-beta-D-ribosyl)imidazole-4-carboxamide + L-glutamine  (generic compartment 1)
   Genes: hisH;HI_0472 or hisF;HI_0474
   Rhea 24793, 24794; KEGG R04558; MetaNetX MNXR188249

7. mnxr146119, EC 3.5.4.19
   1-(5-phospho-beta-D-ribosyl)-5-[(5-phospho-beta-D-ribosylamino)methylideneamino]imidazole-4-carboxamide <-> 1-(5-phospho-beta-D-ribosyl)-5'-AMP + H2O  (generic compartment 1)
   Genes: hisI;hisIE;HI_0475
   Rhea 20049, 20050; KEGG R04037; MetaNetX MNXR146119

8. mnxr146121, EC 3.6.1.31
   diphosphate + H(+) + 1-(5-phospho-beta-D-ribosyl)-5'-AMP <-> 1-(5-phospho-beta-D-ribosyl)-ATP + H2O  (generic compartment 1)
   Genes: hisI;hisIE;HI_0475
   Rhea 22828, 22829; KEGG R04035; MetaNetX MNXR146121

9. mnxr153057, EC 2.4.2.17
   5-phospho-alpha-D-ribose 1-diphosphate + ATP <-> diphosphate + 1-(5-phospho-beta-D-ribosyl)-ATP  (generic compartment 1)
   Genes: hisG;HI_0468
   Rhea 18473, 18474; KEGG R01071; MetaNetX MNXR153057

10. mnxr189826, EC 2.7.6.1
   alpha-D-ribose 5-phosphate + ATP <-> 5-phospho-alpha-D-ribose 1-diphosphate + 3 H(+) + AMP  (generic compartment 1)
   Genes: prs;prsA;HI_1609
   Rhea 15609, 15610; KEGG R01049; MetaNetX MNXR189826

Genes: hisD;HI_0469, hisB;HI_0471, hisA;HI_0473, hisI;hisIE;HI_0475, hisG;HI_0468, hisH;HI_0472, hisF;HI_0474, prs;prsA;HI_1609, hisC1;hisC;HI_0470, hisC2;HI_1166

Subsystem: Histidine metabolism